One subsystem of Lactobacillus pobuzihii E100301 = KCTC 13174 (Tjmoutinho/Lactobacillus), a genome-scale metabolic model of Ligilactobacillus pobuzihii E100301 = KCTC 13174: 11 reactions and 8 genes.
The model file names no subsystems; reactions are grouped by the subsystem or pathway that their identifiers have in BiGG, VMH, KEGG or MetaCyc, so a group may be only a fragment of its pathway.

1. L-Tyrosine:2-oxoglutarate aminotransferase, EC 2.6.1.1, 2.6.1.5, 2.6.1.57
   2-Oxoglutarate + L-Tyrosine <-> L-Glutamate + p-hydroxyphenylpyruvate  (cytosol)
   Genes: (1242253_._4_._peg_._1313 or 1242253_._4_._peg_._229 or 1242253_._4_._peg_._563) or 1242253_._4_._peg_._203

2. 2-succinyl-5-enolpyruvyl-6-hydroxy-3-cyclohexene-1-carboxylate synthase, EC 2.2.1.9
   2-Oxoglutarate + H+ + Isochorismate -> CO2 + 2-Succinyl-5-enolpyruvyl-6-hydroxy-3-cyclohexene-1-carboxylate  (cytosol)
   Genes: 1242253_._4_._peg_._781

3. 2-succinyl-6-hydroxy-2,4-cyclohexadiene-1-carboxylate synthase, EC 4.2.99.20
   2-Succinyl-5-enolpyruvyl-6-hydroxy-3-cyclohexene-1-carboxylate -> Pyruvate + SHCHC  (cytosol)
   Genes: 1242253_._4_._peg_._782

4. O-Succinylbenzoate:CoA ligase (AMP-forming), EC 6.2.1.26
   ATP + CoA + Succinylbenzoate -> PPi + AMP + H+ + Succinylbenzoyl-CoA  (cytosol)
   Genes: 1242253_._4_._peg_._801

5. 4-(2-carboxyphenyl)-4-oxobutanoyl-CoA dehydratase (cyclizing), EC 4.1.3.36
   H+ + Succinylbenzoyl-CoA -> H2O + 1,4-Dihydroxy-2-naphthoyl-CoA  (cytosol)
   Genes: 1242253_._4_._peg_._800

6. S-adenosyl-L-methionine:3-(all-trans-octaprenyl)benzene-1,2-diol 2-O-methyltransferase, EC 2.1.1.222
   S-Adenosyl-L-methionine + 2-Octaprenyl-6-hydroxyphenol -> S-Adenosyl-homocysteine + H+ + 2-Octaprenyl-6-methoxyphenol  (cytosol)

7. all-trans-octaprenyl-diphosphate:4-hydroxybenzoate 3-octaprenyltransferase, EC 2.5.1.-, 2.5.1.39
   4-Hydroxybenzoate + Farnesylfarnesylgeraniol -> PPi + H+ + 3-Octaprenyl-4-hydroxybenzoate  (cytosol)

8. 3-octaprenyl-4-hydroxybenzoate carboxy-lyase, EC 4.1.1.-
   H+ + 3-Octaprenyl-4-hydroxybenzoate -> CO2 + 2-Octaprenylphenol  (cytosol)

9. rxn03397_c, EC 2.1.1.201
   S-Adenosyl-L-methionine + 2-Octaprenyl-6-methoxy-1,4-benzoquinone -> S-Adenosyl-homocysteine + H+ + 2-Octaprenyl-3-methyl-6-methoxy-1,4-benzoquinone  (cytosol)

10. 2-Octaprenyl-3-methyl-6-methoxy-1,4-benzoquinone ,NADPH2:oxygen oxidoreductase, EC 1.14.13.-
   NADPH + O2 + H+ + 2-Octaprenyl-3-methyl-6-methoxy-1,4-benzoquinone -> H2O + NADP + 2-Octaprenyl-3-methyl-5-hydroxy-6-methoxy-1,4-benzoquinone  (cytosol)

11. 3-demethylubiquinone-9 3-o-methyltransferase, EC 2.1.1.64
   S-Adenosyl-L-methionine + 2-Octaprenyl-3-methyl-5-hydroxy-6-methoxy-1,4-benzoquinone -> S-Adenosyl-homocysteine + H+ + Ubiquinone-8  (cytosol)

Genes: 1242253_._4_._peg_._782, 1242253_._4_._peg_._1313, 1242253_._4_._peg_._229, 1242253_._4_._peg_._563, 1242253_._4_._peg_._203, 1242253_._4_._peg_._781, 1242253_._4_._peg_._800, 1242253_._4_._peg_._801

Subsystem: Ubiquinone and other terpenoid-quinone biosynthesis